A KEGG organism pathway
Organism: Burkholderia mayonis (Prokaryotes > Bacteria > Betaproteobacteria > Burkholderia) (part 6 of 9)
Derived from the reference map by orthology, which does not show that the pathway is active here.

Further reactions:
4-Hydroxy-2-oxopentanoate <=> Pyruvate + Acetaldehyde. Acetaldehyde + Pyruvate <=> 4-Hydroxy-2-oxopentanoate (R00750, EC 4.1.3.39). Catalysed by 4-hydroxy 2-oxovalerate aldolase: WS70_26430.
Acetaldehyde <=> Acetyl-CoA. Acetaldehyde + CoA + NAD+ <=> Acetyl-CoA + NADH + H+ (R00228, EC 1.2.1.10). Catalysed by acetaldehyde dehydrogenase: WS70_26435.
2-Hydroxy-5-methyl-cis,cis-muconate <=> 2-Oxo-5-methyl-cis-muconate (R05389, EC 5.3.2.6). Catalysed by 4-oxalocrotonate tautomerase: WS70_26380.
3-Oxo-OPC8-CoA <=> OPC6-CoA. OPC6-CoA + Acetyl-CoA <=> CoA + 3-Oxo-OPC8-CoA (R07891, EC 2.3.1.16). Catalysed by acetyl-CoA acyltransferase: WS70_07470, WS70_14490.
3-Oxo-OPC6-CoA <=> OPC4-CoA. OPC4-CoA + Acetyl-CoA <=> CoA + 3-Oxo-OPC6-CoA (R07895, EC 2.3.1.16). Catalysed by acetyl-CoA acyltransferase: WS70_07470, WS70_14490.
3-Oxo-OPC4-CoA <=> (+)-7-Isojasmonic acid CoA. (+)-7-Isojasmonic acid CoA + Acetyl-CoA <=> CoA + 3-Oxo-OPC4-CoA (R07899, EC 2.3.1.16). Catalysed by acetyl-CoA acyltransferase: WS70_07470, WS70_14490.
2-Oxoglutarate + Acetyl-CoA <=> (R)-2-Hydroxybutane-1,2,4-tricarboxylate. Acetyl-CoA + H2O + 2-Oxoglutarate <=> (R)-2-Hydroxybutane-1,2,4-tricarboxylate + CoA (R00271, EC 2.3.3.14). Catalysed by homocitrate synthase NifV: WS70_24305.
Acetoacetyl-CoA <=> (R)-3-Hydroxybutanoyl-CoA. (R)-3-Hydroxybutanoyl-CoA + NADP+ <=> Acetoacetyl-CoA + NADPH + H+ (R01977, EC 1.1.1.36). Catalysed by acetoacetyl-CoA reductase: WS70_09115, WS70_27045.
2-Oxoglutarate <=> L-Glutamate. L-Glutamate + NADP+ + H2O <=> 2-Oxoglutarate + Ammonia + NADPH + H+ (R00248, EC 1.4.1.13, 1.4.1.3). Catalysed by glutamate dehydrogenase (NAD(P)+): WS70_03155; glutamate synthase (NADPH) large chain: WS70_01850; glutamate synthase (NADPH) small chain: gltD (WS70_01855).
D-Erythrose 4-phosphate + Glycerone phosphate <=> Sedoheptulose 1,7-bisphosphate. Sedoheptulose 1,7-bisphosphate <=> Glycerone phosphate + D-Erythrose 4-phosphate (R01829, EC 4.1.2.13). Catalysed by fructose-bisphosphate aldolase, class II: WS70_03995.
5'-Methylthioadenosine <=> 5-Methylthio-D-ribose. 5'-Methylthioadenosine + H2O <=> Adenine + 5-Methylthio-D-ribose (R01401, EC 3.2.2.9). Catalysed by adenosylhomocysteine nucleosidase: WS70_10100.
5'-Methylthioadenosine <=> S-Methyl-5-thio-D-ribose 1-phosphate. 5'-Methylthioadenosine + Orthophosphate <=> Adenine + S-Methyl-5-thio-D-ribose 1-phosphate (R01402, EC 2.4.2.28). Catalysed by purine-nucleoside/S-methyl-5'-thioadenosine phosphorylase / adenosine deaminase: WS70_09130.
4-Methylthio-2-oxobutanoic acid <=> L-Methionine. 4-Methylthio-2-oxobutanoic acid + L-Glutamate <=> L-Methionine + 2-Oxoglutarate (R07396, EC 2.6.1.57). Catalysed by aromatic-amino-acid transaminase: WS70_19320, WS70_21340, WS70_28160.
Geranylgeranyl diphosphate <=> Prephytoene diphosphate. 2 Geranylgeranyl diphosphate <=> Diphosphate + Prephytoene diphosphate (R02065, EC 2.5.1.32). Catalysed by 15-cis-phytoene synthase: WS70_07265.
Prephytoene diphosphate <=> 15-cis-Phytoene. Prephytoene diphosphate <=> Diphosphate + 15-cis-Phytoene (R04218, EC 2.5.1.32). Catalysed by 15-cis-phytoene synthase: WS70_07265.
(S)-3-Hydroxy-3-methylglutaryl-CoA <=> (R)-Mevalonate. (R)-Mevalonate + CoA + 2 NADP+ <=> (S)-3-Hydroxy-3-methylglutaryl-CoA + 2 NADPH + 2 H+ (R02082, EC 1.1.1.34). Catalysed by hydroxymethylglutaryl-CoA reductase (NADPH): WS70_08460.
trans-Anhydromevalonate 5-phosphate <=> Isopentenyl phosphate. trans-Anhydromevalonate 5-phosphate <=> Isopentenyl phosphate + CO2 (R12895, EC 4.1.1.126). Catalysed by flavin prenyltransferase: WS70_02310.
5-Oxopentanoate <=> Glutarate. 5-Oxopentanoate + NAD+ + H2O <=> Glutarate + NADH + H+ (R02401, EC 1.2.1.20). Catalysed by succinate-semialdehyde dehydrogenase / glutarate-semialdehyde dehydrogenase: gabD.
Glutarate <=> Glutaryl-CoA. Glutarate + Succinyl-CoA <=> Glutaryl-CoA + Succinate (R13035, EC 2.8.3.-). Catalysed by glutaryl-CoA transferase: WS70_10270.
Glutaryl-CoA <=> Crotonoyl-CoA. Glutaryl-CoA + Electron-transferring flavoprotein <=> Crotonoyl-CoA + Reduced electron-transferring flavoprotein + CO2 (R02488, EC 1.3.8.6). Catalysed by glutaryl-CoA dehydrogenase: WS70_14010.
Chorismate <=> Isochorismate (R01717, EC 5.4.4.2). Catalysed by isochorismate synthase: WS70_01265.
D-Lysine <=> 6-Amino-2-oxohexanoate (R13034). Catalysed by D-lysine oxidase: WS70_20355.
Delta1-Piperideine-2-carboxylate <=> L-Pipecolate. L-Pipecolate + NADP+ <=> Delta1-Piperideine-2-carboxylate + NADPH + H+ (R02203, EC 1.5.1.1, 1.5.1.21). Catalysed by delta1-piperideine-2-carboxylate reductase: WS70_19115; 1-piperideine-2-carboxylate/1-pyrroline-2-carboxylate reductase [NAD(P)H]: WS70_22180.
L-2-Aminoadipate 6-semialdehyde <=> L-2-Aminoadipate (R13037). Catalysed by L-aminoadipate-semialdehyde dehydrogenase: WS70_24915.
L-2-Aminoadipate <=> 2-Oxoadipate. L-2-Aminoadipate + 2-Oxoglutarate <=> 2-Oxoadipate + L-Glutamate (R01939, EC 2.6.1.39). Catalysed by 2-aminoadipate transaminase: WS70_12340, WS70_24920.
Hydroxypyruvate <=> D-Glycerate. D-Glycerate + NAD+ <=> Hydroxypyruvate + NADH + H+ (R01388, EC 1.1.1.81). Catalysed by glyoxylate/hydroxypyruvate/2-ketogluconate reductase: WS70_05385, WS70_08880; glyoxylate/hydroxypyruvate reductase: WS70_15775, WS70_17355.
D-Glycerate <=> 2-Phospho-D-glycerate. D-Glycerate + ATP <=> 2-Phospho-D-glycerate + ADP (R08572, EC 2.7.1.165). Catalysed by glycerate 2-kinase: WS70_07335, WS70_28000.
2-Phosphoglycolate <=> Glycolate. 2-Phosphoglycolate + H2O <=> Glycolate + Orthophosphate (R01334, EC 3.1.3.18). Catalysed by phosphoglycolate phosphatase: WS70_02455, WS70_05430.
Glycolate + Oxygen <=> Glyoxylate + Hydrogen peroxide (R00475, EC 1.1.3.15). Catalysed by glycolate dehydrogenase FAD-linked subunit: WS70_03490; glycolate dehydrogenase FAD-binding subunit: glcE (WS70_03485); glycolate dehydrogenase iron-sulfur subunit: glcF (WS70_03480).
Glyoxylate + L-Glutamate <=> 2-Oxoglutarate + Glycine. Glycine + 2-Oxoglutarate <=> Glyoxylate + L-Glutamate (R00372, EC 2.6.1.-). Catalysed by 2-aminoadipate transaminase: WS70_12340, WS70_24920.
Glyoxylate <=> Glycine. L-Alanine + Glyoxylate <=> Pyruvate + Glycine (R00369, EC 2.6.1.-). Catalysed by 2-aminoadipate transaminase: WS70_12340, WS70_24920.
Hydroxypyruvate <=> D-Glycerate. D-Glycerate + NADP+ <=> Hydroxypyruvate + NADPH + H+ (R01392, EC 1.1.1.79, 1.1.1.81). Catalysed by glyoxylate/hydroxypyruvate/2-ketogluconate reductase: WS70_05385, WS70_08880; glyoxylate/hydroxypyruvate reductase: WS70_15775, WS70_17355.
Demethylmenaquinol <=> Menaquinol. Demethylmenaquinol + S-Adenosyl-L-methionine <=> Menaquinol + S-Adenosyl-L-homocysteine (R09736, EC 2.1.1.163). Catalysed by demethylmenaquinone methyltransferase / 2-methoxy-6-polyprenyl-1,4-benzoquinol methylase: WS70_14555.
Xylitol <=> D-Xylulose. Xylitol + NAD+ <=> D-Xylulose + NADH + H+ (R01896, EC 1.1.1.9). Catalysed by D-xylulose reductase: WS70_23815.
D-Xylulose <=> D-Xylulose 5-phosphate. ATP + D-Xylulose <=> ADP + D-Xylulose 5-phosphate (R01639, EC 2.7.1.17). Catalysed by xylulokinase: WS70_04095, WS70_04185, WS70_23830, WS70_27580.
trans-Cinnamate <=> cis-3-(3-Carboxyethenyl)-3,5-cyclohexadiene-1,2-diol. trans-Cinnamate + Oxygen + NADH + H+ <=> cis-3-(3-Carboxyethenyl)-3,5-cyclohexadiene-1,2-diol + NAD+ (R06783, EC 1.14.12.19). Catalysed by 3-phenylpropionate/trans-cinnamate dioxygenase ferredoxin reductase component: WS70_21950; 3-phenylpropionate/trans-cinnamate dioxygenase ferredoxin component: WS70_21890.
trans-3-Hydroxycinnamate <=> trans-2,3-Dihydroxycinnamate. trans-3-Hydroxycinnamate + Oxygen + NADH + H+ <=> trans-2,3-Dihydroxycinnamate + H2O + NAD+ (R06787, EC 1.14.13.127). Catalysed by 3-(3-hydroxy-phenyl)propionate hydroxylase: WS70_08430, WS70_13985.
p-Tolualdehyde <=> Toluate. p-Tolualdehyde + NADP+ + H2O <=> Toluate + NADPH + H+ (R05289, EC 1.2.1.28). Catalysed by benzaldehyde dehydrogenase (NAD): WS70_04205.
2-Methylbenzaldehyde <=> o-Toluate. 2-Methylbenzaldehyde + NADP+ + H2O <=> o-Toluate + NADPH + H+ (R05663, EC 1.2.1.28). Catalysed by benzaldehyde dehydrogenase (NAD): WS70_04205.
3-Methylbenzaldehyde <=> m-Methylbenzoate. 3-Methylbenzaldehyde + NADP+ + H2O <=> m-Methylbenzoate + NADPH + H+ (R05664, EC 1.2.1.28). Catalysed by benzaldehyde dehydrogenase (NAD): WS70_04205.
Tetracycline <=> Chlortetracycline. Tetracycline + FADH2 + Cl- + Oxygen + H+ <=> Chlortetracycline + FAD + 2 H2O (R11478, EC 1.14.19.49). Catalysed by tetracycline 7-halogenase / FADH2 O2-dependent halogenase: WS70_23845.
Coproporphyrin III <=> Fe-coproporphyrin III. Fe-coproporphyrin III + 2 H+ <=> Coproporphyrin III + Fe2+ (R11329, EC 4.99.1.9). Catalysed by protoporphyrin/coproporphyrin ferrochelatase: WS70_03555.
Pyruvate <=> L-Alanine. L-Alanine + 2-Oxoglutarate <=> Pyruvate + L-Glutamate (R00258, EC 2.6.1.2). Catalysed by alanine-synthesizing transaminase: WS70_07775.
N-Acetyl-L-citrulline <=> L-Citrulline. N-Acetyl-L-citrulline + H2O <=> Acetate + L-Citrulline (R09107, EC 3.5.1.16). Catalysed by acetylornithine deacetylase: WS70_07205.
Anthraniloyl-CoA <=> 2-Methylquinolin-4-ol. Anthraniloyl-CoA + 2 Malonyl-CoA <=> 2-Methylquinolin-4-ol + 3 CO2 + 3 CoA (R12049, EC 2.3.1.-). Catalysed by acyl carrier protein: WS70_05485.
Indoleglycerol phosphate <=> Indole. Indoleglycerol phosphate <=> Indole + D-Glyceraldehyde 3-phosphate (R02340, EC 4.2.1.20). Catalysed by tryptophan synthase alpha chain: WS70_25910; tryptophan synthase beta chain: WS70_25920.
Acetate <=> Acetyl-CoA. ATP + Acetate + CoA <=> AMP + Diphosphate + Acetyl-CoA (R00235, EC 6.2.1.1). Catalysed by acetyl-CoA synthetase: WS70_10825, WS70_19420, WS70_20490.
L-Gulonate <=> L-Gulono-1,4-lactone. L-Gulono-1,4-lactone + H2O <=> L-Gulonate (R02933, EC 3.1.1.17). Catalysed by gluconolactonase: WS70_17860.
5,10-Methylenetetrahydrofolate <=> 5-Methyltetrahydrofolate. 5-Methyltetrahydrofolate + NAD+ <=> 5,10-Methylenetetrahydrofolate + NADH + H+ (R07168, EC 1.5.1.54). Catalysed by methylenetetrahydrofolate reductase (NADH): WS70_01130.
L-4-Hydroxyphenylglycine + L-Arginine + L-Serine <=> Nocardicin G. 5 ATP + 3 L-4-Hydroxyphenylglycine + L-Arginine + L-Serine + H2O <=> 5 AMP + 5 Diphosphate + Nocardicin G + L-4-Hydroxyphenylglycyl-L-arginine (R10880). Catalysed by MbtH protein: WS70_08135, WS70_10500, WS70_22995.
5-Aminopentanal <=> 5-Aminopentanoate. 5-Aminopentanal + NAD+ + H2O <=> 5-Aminopentanoate + NADH + H+ (R12215, EC 1.2.1.19). Catalysed by aminobutyraldehyde dehydrogenase: WS70_18930.
Phosphoenolpyruvate <=> 3-Phosphonopyruvate (R00661, EC 5.4.2.9). Catalysed by phosphoenolpyruvate phosphomutase: WS70_20055, WS70_24280.
3-Phosphonopyruvate <=> Phosphonoacetaldehyde. 3-Phosphonopyruvate <=> Phosphonoacetaldehyde + CO2 (R04053, EC 4.1.1.82). Catalysed by phosphonopyruvate decarboxylase: WS70_20050.
Thiamin monophosphate <=> Thiamine. Thiamin monophosphate + H2O <=> Thiamine + Orthophosphate (R02135, EC 3.1.3.1, 3.1.3.100). Catalysed by alkaline phosphatase: WS70_15635, WS70_15640; ribosome biogenesis GTPase / thiamine phosphate phosphatase: WS70_12470.
2-trans,6-trans-Farnesal <=> Farnesoic acid. 2-trans,6-trans-Farnesal + NAD+ + H2O <=> Farnesoic acid + NADH + H+ (R08146, EC 1.2.1.3). Catalysed by aldehyde dehydrogenase (NAD+): WS70_05020, WS70_09040, WS70_17975.
3-Ureidopropionate <=> beta-Alanine. 3-Ureidopropionate + H2O <=> beta-Alanine + CO2 + Ammonia (R00905, EC 3.5.1.6). Catalysed by beta-ureidopropionase / N-carbamoyl-L-amino-acid hydrolase: WS70_12370, WS70_21690.
(R)-3-Ureidoisobutyrate <=> (R)-3-Amino-2-methylpropanoate. (R)-3-Ureidoisobutyrate + H2O <=> (R)-3-Amino-2-methylpropanoate + CO2 + Ammonia (R04666, EC 3.5.1.6). Catalysed by beta-ureidopropionase / N-carbamoyl-L-amino-acid hydrolase: WS70_12370, WS70_21690.
Nicotinate <=> 6-Hydroxynicotinate. Nicotinate + H2O + 2 Ferricytochrome <=> 6-Hydroxynicotinate + 2 Ferrocytochrome + 2 H+ (R09473, EC 1.17.2.1). Catalysed by nicotinate dehydrogenase subunit A: WS70_19570; nicotinate dehydrogenase subunit B: WS70_19565.
L-Threonine <=> 2-Oxobutanoate. L-Threonine <=> 2-Oxobutanoate + Ammonia (R00996, EC 4.3.1.19). Catalysed by threonine dehydratase: WS70_07200, WS70_14575, WS70_24050.
(Gal)1 (GlcNAc)2 (S)1 <=> (Gal)1 (GlcNAc)1 (S)1. G13074 + H2O <=> G01391 + N-Acetyl-D-glucosamine (R07809, EC 3.2.1.52). Catalysed by hexosaminidase: WS70_15050.
(Gal)1 (GlcNAc)2 (S)2 <=> (Gal)1 (GlcNAc)1 (S)1. G13073 + H2O <=> G01391 + N-Acetyl-D-glucosamine 6-sulfate (R07810, EC 3.2.1.52). Catalysed by hexosaminidase: WS70_15050.
S-Adenosyl-L-homocysteine <=> S-Ribosyl-L-homocysteine. S-Adenosyl-L-homocysteine + H2O <=> S-Ribosyl-L-homocysteine + Adenine (R00194, EC 3.2.2.9). Catalysed by adenosylhomocysteine nucleosidase: WS70_10100.
7,8-Dihydroneopterin 3'-triphosphate <=> 6-Pyruvoyltetrahydropterin. 7,8-Dihydroneopterin 3'-triphosphate <=> 6-Pyruvoyltetrahydropterin + Triphosphate (R04286, EC 4.2.3.12). Catalysed by 6-pyruvoyltetrahydropterin/6-carboxytetrahydropterin synthase: WS70_16765.
Ammonia <=> L-Glutamine. ATP + L-Glutamate + Ammonia <=> ADP + Orthophosphate + L-Glutamine (R00253, EC 6.3.1.2). Catalysed by glutamine synthetase: WS70_06040, glnA (WS70_06135), WS70_19760, WS70_27795.
(2R)-3-Sulfolactate <=> 3-Sulfopyruvate. (2R)-3-Sulfolactate + NAD+ <=> 3-Sulfopyruvate + NADH + H+ (R07136, EC 1.1.1.37). Catalysed by malate dehydrogenase: WS70_26035.
3-Oxopropanoate <=> Acetyl-CoA. 3-Oxopropanoate + CoA + NAD+ <=> Acetyl-CoA + CO2 + NADH + H+ (R00705, EC 1.2.1.18, 1.2.1.27). Catalysed by malonate-semialdehyde dehydrogenase (acetylating) / methylmalonate-semialdehyde dehydrogenase: WS70_00465, WS70_20495, WS70_21060.
3-Oxopropanoate <=> Acetyl-CoA. 3-Oxopropanoate + CoA + NADP+ <=> Acetyl-CoA + CO2 + NADPH + H+ (R00706, EC 1.2.1.18). Catalysed by malonate-semialdehyde dehydrogenase (acetylating) / methylmalonate-semialdehyde dehydrogenase: WS70_00465, WS70_20495, WS70_21060.
dTDP-3,4-dioxo-2,6-dideoxy-D-glucose <=> dTDP-3-amino-2,3,6-trideoxy-4-keto-D-glucose. dTDP-3,4-dioxo-2,6-dideoxy-D-glucose + L-Glutamate <=> dTDP-3-amino-2,3,6-trideoxy-4-keto-D-glucose + 2-Oxoglutarate (R06631, EC 2.6.1.-). Catalysed by dTDP-3-amino-2,3,6-trideoxy-4-keto-D-glucose/dTDP-3-amino-3,4,6-trideoxy-alpha-D-glucose/dTDP-2,6-dideoxy-D-kanosamine transaminase: WS70_10345.
3-Aminopropanal <=> beta-Alanine. 3-Aminopropanal + NAD+ + H2O <=> beta-Alanine + NADH + H+ (R00904, EC 1.2.1.3). Catalysed by aldehyde dehydrogenase (NAD+): WS70_05020, WS70_09040, WS70_17975.
8-Amino-7-(carboxyamino)nonanoate <=> Dethiobiotin. 8-Amino-7-(carboxyamino)nonanoate + ATP <=> Dethiobiotin + ADP + Orthophosphate (R12934, EC 6.3.3.3). Catalysed by dethiobiotin synthetase: WS70_15615.
CDP-4-dehydro-6-deoxy-D-glucose <=> CDP-4-dehydro-3,6-dideoxy-D-glucose. CDP-4-dehydro-3,6-dideoxy-D-glucose + NAD+ + H2O <=> CDP-4-dehydro-6-deoxy-D-glucose + NADH + H+ (R03391, EC 1.17.1.1). Catalysed by CDP-4-dehydro-6-deoxyglucose reductase, E3: WS70_04680.
CDP-4-dehydro-6-deoxy-D-glucose <=> CDP-4-dehydro-3,6-dideoxy-D-glucose. CDP-4-dehydro-3,6-dideoxy-D-glucose + NADP+ + H2O <=> CDP-4-dehydro-6-deoxy-D-glucose + NADPH + H+ (R03392, EC 1.17.1.1). Catalysed by CDP-4-dehydro-6-deoxyglucose reductase, E3: WS70_04680.
L-Histidine <=> Hercynine. L-Histidine + 3 S-Adenosyl-L-methionine + H+ <=> Hercynine + 3 S-Adenosyl-L-homocysteine (R01169, EC 2.1.1.44). Catalysed by L-histidine Nalpha-methyltransferase: WS70_20900.
1D-myo-Inositol 3-phosphate <=> myo-Inositol. 1D-myo-Inositol 3-phosphate + H2O <=> myo-Inositol + Orthophosphate (R01187, EC 3.1.3.25). Catalysed by myo-inositol-1(or 4)-monophosphatase: WS70_06505.
N4-Acetylaminobutanal <=> 4-Acetamidobutanoate. N4-Acetylaminobutanal + NAD+ + H2O <=> 4-Acetamidobutanoate + NADH + H+ (R05050, EC 1.2.1.3). Catalysed by aldehyde dehydrogenase (NAD+): WS70_05020, WS70_09040, WS70_17975.
L-Tyrosine <=> 3,4-Dihydroxy-L-phenylalanine. L-Tyrosine + Oxygen <=> 3,4-Dihydroxy-L-phenylalanine + H2O (R00731, EC 1.14.18.1). Catalysed by tyrosinase: WS70_21370, WS70_24455, WS70_26070.
(S)-Malate <=> Pyruvate + CO2. (S)-Malate + NADP+ <=> Pyruvate + CO2 + NADPH + H+ (R00216, EC 1.1.1.40). Catalysed by malate dehydrogenase (oxaloacetate-decarboxylating)(NADP+): WS70_01380, WS70_02985.
1-Acyl-sn-glycerol 3-phosphate <=> Phosphatidate. Phosphatidate + CoA <=> 1-Acyl-sn-glycerol 3-phosphate + Acyl-CoA (R02241, EC 2.3.1.51). Catalysed by 1-acyl-sn-glycerol-3-phosphate acyltransferase: WS70_13700, WS70_14415.
dTDP-3-oxo-4,6-dideoxy-D-glucose <=> dTDP-3-amino-3,4,6-trideoxy-D-glucose. dTDP-3-oxo-4,6-dideoxy-D-glucose + L-Glutamate <=> dTDP-3-amino-3,4,6-trideoxy-D-glucose + 2-Oxoglutarate (R06426, EC 2.6.1.106). Catalysed by dTDP-3-amino-2,3,6-trideoxy-4-keto-D-glucose/dTDP-3-amino-3,4,6-trideoxy-alpha-D-glucose/dTDP-2,6-dideoxy-D-kanosamine transaminase: WS70_10345.
dTDP-3-oxo-2,6-dideoxy-D-glucose <=> dTDP-2,6-dideoxy-D-kanosamine (R08928). Catalysed by dTDP-3-amino-2,3,6-trideoxy-4-keto-D-glucose/dTDP-3-amino-3,4,6-trideoxy-alpha-D-glucose/dTDP-2,6-dideoxy-D-kanosamine transaminase: WS70_10345.
(S)-1-Pyrroline-5-carboxylate <=> L-Proline. L-Proline + NAD+ <=> (S)-1-Pyrroline-5-carboxylate + NADH + H+ (R01248, EC 1.5.1.2). Catalysed by pyrroline-5-carboxylate reductase: WS70_03470.
Prephenate <=> L-Arogenate. Oxaloacetate + L-Arogenate <=> L-Aspartate + Prephenate (R01731, EC 2.6.1.57). Catalysed by aromatic-amino-acid transaminase: WS70_19320, WS70_21340, WS70_28160.
Benzaldehyde <=> Benzoate. Benzaldehyde + NAD+ + H2O <=> Benzoate + NADH + H+ (R01419, EC 1.2.1.28). Catalysed by benzaldehyde dehydrogenase (NAD): WS70_04205.
L-Arogenate <=> L-Phenylalanine. L-Arogenate <=> L-Phenylalanine + H2O + CO2 (R00691, EC 4.2.1.51, 4.2.1.91). Catalysed by cyclohexadienyl dehydratase: WS70_00605; chorismate mutase / prephenate dehydratase: WS70_12640.
UDP-glucose <=> UDP-6-sulfoquinovose. UDP-glucose + Sulfite <=> UDP-6-sulfoquinovose + H2O (R05775, EC 3.13.1.1). Catalysed by UDP-sulfoquinovose synthase: WS70_23495.
Sphingosine 1-phosphate <=> Ethanolamine phosphate. Sphingosine 1-phosphate <=> Ethanolamine phosphate + Hexadecenal (R06516, EC 4.1.2.27). Catalysed by sphinganine-1-phosphate aldolase: WS70_27570.
Nitrate <=> Nitrite. Nitrate + Hydroquinone <=> Nitrite + Quinone + H2O (R09497, EC 1.7.5.1). Catalysed by nitrate reductase / nitrite oxidoreductase, alpha subunit: narZ; nitrate reductase / nitrite oxidoreductase, beta subunit: narH; nitrate reductase gamma subunit: WS70_06165, WS70_23370.
D-Glucose 1-phosphate <=> D-Glucose 6-phosphate (R08639, EC 5.4.2.2). Catalysed by phosphomannomutase / phosphoglucomutase: WS70_13550.
GDP-4-dehydro-6-deoxy-D-mannose <=> GDP-L-fucose. GDP-L-fucose + NADP+ <=> GDP-4-dehydro-6-deoxy-D-mannose + NADPH + H+ (R05692, EC 1.1.1.271). Catalysed by GDP-L-fucose synthase: WS70_23510.
UDP-N-acetyl-alpha-D-glucosamine <=> UDP-N-acetyl-D-mannosamine (R00420, EC 5.1.3.14). Catalysed by UDP-N-acetylglucosamine 2-epimerase (non-hydrolysing): WS70_27545.
Hexadecanoic acid <=> Palmitoyl-CoA. ATP + Hexadecanoic acid + CoA <=> AMP + Palmitoyl-CoA + Diphosphate (R01280, EC 6.2.1.3). Catalysed by long-chain-fatty-acid---CoA ligase: WS70_02540, WS70_04310, WS70_09650, WS70_27700.
Ubiquinone + NADH + H+ => Ubiquinol + NAD+. Ubiquinone + NADH + H+ + 4 H+ <=> Ubiquinol + NAD+ + 4 H+ (R11945, EC 7.1.1.2). Catalysed by NADH-quinone oxidoreductase subunit A: WS70_11720; NADH-quinone oxidoreductase subunit B: WS70_11715; NADH-quinone oxidoreductase subunit C: WS70_11710; NADH-quinone oxidoreductase subunit D: WS70_11705; NADH-quinone oxidoreductase subunit E: WS70_11700; NADH-quinone oxidoreductase subunit F: WS70_11695; NADH-quinone oxidoreductase subunit G: WS70_11690; NADH-quinone oxidoreductase subunit H: WS70_11685; NADH-quinone oxidoreductase subunit I: WS70_11680; NADH-quinone oxidoreductase subunit J: WS70_11675; NADH-quinone oxidoreductase subunit K: WS70_11670; NADH-quinone oxidoreductase subunit L: WS70_11665; NADH-quinone oxidoreductase subunit M: WS70_11660; NADH-quinone oxidoreductase subunit N: WS70_11655.
D-Ribose 5-phosphate <=> 5-Phospho-alpha-D-ribose 1-diphosphate. ATP + D-Ribose 5-phosphate <=> AMP + 5-Phospho-alpha-D-ribose 1-diphosphate (R01049, EC 2.7.6.1). Catalysed by ribose-phosphate pyrophosphokinase: WS70_14930.
2-Oxoadipate <=> Glutaryl-CoA. 2-Oxoadipate + CoA + NAD+ <=> Glutaryl-CoA + CO2 + NADH + H+ (R01933, EC 1.2.1.-). Catalysed by dihydrolipoyl dehydrogenase: WS70_06235, WS70_09770, WS70_28270; 2-oxoglutarate dehydrogenase E2 component (dihydrolipoamide succinyltransferase): WS70_09775.
3-Dehydroshikimate <=> 3,4-Dihydroxybenzoate. 3-Dehydroshikimate <=> 3,4-Dihydroxybenzoate + H2O (R01627, EC 4.2.1.118). Catalysed by 3-dehydroshikimate dehydratase: WS70_19190.
Malonyl-[acyl-carrier protein] + Hexadecanoyl-[acp] <=> 3-Oxostearoyl-[acp]. Hexadecanoyl-[acp] + Malonyl-[acyl-carrier protein] <=> 3-Oxostearoyl-[acp] + Acyl-carrier protein + CO2 (R07762, EC 2.3.1.179). Catalysed by 3-oxoacyl-[acyl-carrier-protein] synthase II: WS70_05490.
3-Oxostearoyl-[acp] <=> (3R)-3-Hydroxyoctadecanoyl-[acyl-carrier protein]. 3-Oxostearoyl-[acp] + NADPH + H+ <=> (3R)-3-Hydroxyoctadecanoyl-[acyl-carrier protein] + NADP+ (R07763, EC 1.1.1.100). Catalysed by 3-oxoacyl-[acyl-carrier protein] reductase: fabG, WS70_11980, WS70_21720, WS70_23990.
(3R)-3-Hydroxyoctadecanoyl-[acyl-carrier protein] <=> (2E)-Octadecenoyl-[acp]. (3R)-3-Hydroxyoctadecanoyl-[acyl-carrier protein] <=> (2E)-Octadecenoyl-[acp] + H2O (R07764, EC 2.3.1.-, 4.2.1.-). Catalysed by 3-hydroxyacyl-[acyl-carrier-protein] dehydratase: fabZ.
(2E)-Octadecenoyl-[acp] <=> Octadecanoyl-[acyl-carrier protein]. (2E)-Octadecenoyl-[acp] + NADH + H+ <=> Octadecanoyl-[acyl-carrier protein] + NAD+ (R07765, EC 1.3.1.9). Catalysed by enoyl-[acyl-carrier protein] reductase I: WS70_06615, WS70_20935.
Retinol <=> Retinal. Retinol + NAD+ <=> Retinal + NADH + H+ (R02124, EC 1.1.1.1). Catalysed by S-(hydroxymethyl)glutathione dehydrogenase / alcohol dehydrogenase: WS70_04105; alcohol dehydrogenase, propanol-preferring: WS70_27060, WS70_27235.
CoA <=> Acyl-carrier protein. CoA + Apo-[acyl-carrier protein] <=> Adenosine 3',5'-bisphosphate + Acyl-carrier protein (R01625, EC 2.7.8.7, 2.7.8.-). Catalysed by holo-[acyl-carrier protein] synthase: WS70_05555; 4'-phosphopantetheinyl transferase: WS70_05995, WS70_28245.
Acetoacetyl-CoA <=> Acetoacetate. Succinyl-CoA + Acetoacetate <=> Succinate + Acetoacetyl-CoA (R00410, EC 2.8.3.5). Catalysed by 3-oxoacid CoA-transferase subunit A: WS70_09985; 3-oxoacid CoA-transferase subunit B: WS70_09980.
(S)-3-Hydroxybutanoyl-CoA <=> (R)-3-Hydroxybutanoyl-CoA (R03276, EC 5.1.2.3). Catalysed by 3-hydroxyacyl-CoA dehydrogenase / enoyl-CoA hydratase / 3-hydroxybutyryl-CoA epimerase: WS70_00060.
(R)-3-Hydroxybutanoyl-CoA <=> Poly-beta-hydroxybutyrate. n (R)-3-Hydroxybutanoyl-CoA <=> Poly-beta-hydroxybutyrate + n CoA (R04254, EC 2.3.1.304). Catalysed by poly[(R)-3-hydroxyalkanoate] polymerase subunit PhaC: WS70_09125, WS70_27285.
Poly-beta-hydroxybutyrate <=> (R)-3-((R)-3-Hydroxybutanoyloxy)butanoate. Poly-beta-hydroxybutyrate + H2O <=> Poly[(R)-3-hydroxybutanoate]x + (R)-3-((R)-3-Hydroxybutanoyloxy)butanoate (R05118, EC 3.1.1.75). Catalysed by poly(3-hydroxybutyrate) depolymerase: WS70_12225.
(R)-3-((R)-3-Hydroxybutanoyloxy)butanoate <=> (R)-3-Hydroxybutanoate. (R)-3-((R)-3-Hydroxybutanoyloxy)butanoate + H2O <=> 2 (R)-3-Hydroxybutanoate (R00048, EC 3.1.1.22). Catalysed by hydroxybutyrate-dimer hydrolase: WS70_13845.
Crotonoyl-CoA <=> Butanoyl-CoA. Butanoyl-CoA + NAD+ <=> Crotonoyl-CoA + NADH + H+ (R01171, EC 1.3.1.44). Catalysed by enoyl-[acyl-carrier protein] reductase / trans-2-enoyl-CoA reductase (NAD+): WS70_10365.
3-Oxopropanoate <=> beta-Alanine. L-Alanine + 3-Oxopropanoate <=> Pyruvate + beta-Alanine (R00907, EC 2.6.1.18). Catalysed by beta-alanine--pyruvate transaminase: WS70_13470, WS70_21055.
3-Oxopropanoate <=> beta-Alanine. beta-Alanine + 2-Oxoglutarate <=> 3-Oxopropanoate + L-Glutamate (R00908, EC 2.6.1.19). Catalysed by 4-aminobutyrate aminotransferase: WS70_18795.
Propanoyl-CoA <=> Propanoyl phosphate. Propanoyl-CoA + Orthophosphate <=> Propanoyl phosphate + CoA (R00921, EC 2.3.1.8). Catalysed by phosphate acetyltransferase: WS70_27290.
Propanoyl-CoA <=> 2-Methylacetoacetyl-CoA. Propanoyl-CoA + Acetyl-CoA <=> CoA + 2-Methylacetoacetyl-CoA (R00927, EC 2.3.1.16). Catalysed by acetyl-CoA acyltransferase: WS70_07470, WS70_14490.
Propanoyl-CoA <=> Enzyme N6-(S-propyldihydrolipoyl)lysine. Propanoyl-CoA + Enzyme N6-(dihydrolipoyl)lysine <=> CoA + Enzyme N6-(S-propyldihydrolipoyl)lysine (R10998, EC 2.3.1.168). Catalysed by 2-oxoisovalerate dehydrogenase E2 component (dihydrolipoyl transacylase): WS70_27780, WS70_28275.
2,5-Dichloro-4-oxohex-2-enedioate <=> 2,5-Dichloro-carboxymethylenebut-2-en-4-olide. 2,5-Dichloro-carboxymethylenebut-2-en-4-olide + H2O <=> 2,5-Dichloro-4-oxohex-2-enedioate (R06835, EC 3.1.1.45). Catalysed by carboxymethylenebutenolidase: WS70_26260.
L-Glutamate <=> L-Glutamine. L-Glutamine + H2O <=> L-Glutamate + Ammonia (R00256, EC 3.5.1.2, 6.3.5.5). Catalysed by glutaminase: WS70_20540; carbamoyl-phosphate synthase large subunit: carB; carbamoyl-phosphate synthase small subunit: WS70_10975.
L-Glutamate <=> D-Glutamate (R00260, EC 5.1.1.3). Catalysed by glutamate racemase: WS70_19395.
2-Oxoglutarate <=> L-Glutamate. 2 L-Glutamate + NADP+ <=> L-Glutamine + 2-Oxoglutarate + NADPH + H+ (R00114, EC 1.4.1.13). Catalysed by glutamate synthase (NADPH) large chain: WS70_01850; glutamate synthase (NADPH) small chain: gltD.
L-Glutamate <=> (S)-1-Pyrroline-5-carboxylate. (S)-1-Pyrroline-5-carboxylate + NAD+ + 2 H2O <=> L-Glutamate + NADH + H+ (R00707, EC 1.2.1.88). Catalysed by RHH-type transcriptional regulator, proline utilization regulon repressor / proline dehydrogenase / delta 1-pyrroline-5-carboxylate dehydrogenase: putA.
2-Oxoglutarate <=> L-Glutamate. L-Glutamate + NAD+ + H2O <=> 2-Oxoglutarate + Ammonia + NADH + H+ (R00243, EC 1.4.1.3). Catalysed by glutamate dehydrogenase (NAD(P)+): WS70_03155.
Glyoxylate <=> 2-Hydroxy-3-oxopropanoate. 2 Glyoxylate <=> 2-Hydroxy-3-oxopropanoate + CO2 (R00013, EC 4.1.1.47). Catalysed by tartronate-semialdehyde synthase: WS70_07630.
2-Hydroxy-3-oxopropanoate <=> 2-Dehydro-3-deoxy-D-glucarate. 2-Hydroxy-3-oxopropanoate + Pyruvate <=> 2-Dehydro-3-deoxy-D-glucarate (R03277, EC 4.1.2.20). Catalysed by 2-dehydro-3-deoxyglucarate aldolase: WS70_16755.
Glyoxylate <=> Glycolate. Glycolate + NADP+ <=> Glyoxylate + NADPH + H+ (R00465, EC 1.1.1.79). Catalysed by glyoxylate/hydroxypyruvate/2-ketogluconate reductase: WS70_05385, WS70_08880; glyoxylate/hydroxypyruvate reductase: WS70_15775, WS70_17355.
L-erythro-4-Hydroxyglutamate <=> L-1-Pyrroline-3-hydroxy-5-carboxylate. L-1-Pyrroline-3-hydroxy-5-carboxylate + NAD+ + 2 H2O <=> L-erythro-4-Hydroxyglutamate + NADH + H+ (R04444, EC 1.2.1.88). Catalysed by RHH-type transcriptional regulator, proline utilization regulon repressor / proline dehydrogenase / delta 1-pyrroline-5-carboxylate dehydrogenase: putA.
L-erythro-4-Hydroxyglutamate <=> L-1-Pyrroline-3-hydroxy-5-carboxylate. L-1-Pyrroline-3-hydroxy-5-carboxylate + NADP+ + 2 H2O <=> L-erythro-4-Hydroxyglutamate + NADPH + H+ (R04445, EC 1.2.1.88). Catalysed by RHH-type transcriptional regulator, proline utilization regulon repressor / proline dehydrogenase / delta 1-pyrroline-5-carboxylate dehydrogenase: putA.
L-erythro-4-Hydroxyglutamate <=> L-4-Hydroxyglutamate semialdehyde. L-erythro-4-Hydroxyglutamate + NADH + H+ <=> L-4-Hydroxyglutamate semialdehyde + NAD+ + H2O (R05051, EC 1.2.1.88). Catalysed by RHH-type transcriptional regulator, proline utilization regulon repressor / proline dehydrogenase / delta 1-pyrroline-5-carboxylate dehydrogenase: putA.
(4R)-4-Hydroxy-2-oxoglutarate <=> L-erythro-4-Hydroxyglutamate. D-Aspartate + (4R)-4-Hydroxy-2-oxoglutarate <=> Oxaloacetate + L-erythro-4-Hydroxyglutamate (R05053, EC 2.6.1.21). Catalysed by D-alanine transaminase: WS70_15385.
Glyoxylate <=> Glycolate. Glycolate + Acceptor <=> Glyoxylate + Reduced acceptor (R00476, EC 1.1.99.14). Catalysed by glycolate dehydrogenase FAD-linked subunit: WS70_03490; glycolate dehydrogenase FAD-binding subunit: glcE; glycolate dehydrogenase iron-sulfur subunit: glcF.
Pyridoxine <=> Pyridoxine phosphate. ATP + Pyridoxine <=> ADP + Pyridoxine phosphate (R01909, EC 2.7.1.35). Catalysed by pyridoxine kinase: WS70_05700.
Pyridoxine <=> Pyridoxine phosphate. Pyridoxine + Orthophosphate <=> Pyridoxine phosphate + H2O (R01911, EC 3.1.3.74). Catalysed by sugar-phosphatase / pyridoxal phosphatase: WS70_00990.
Hydroxypyruvate <=> 2-Hydroxy-3-oxopropanoate (R01394, EC 5.3.1.22). Catalysed by hydroxypyruvate isomerase: WS70_07625.
Glycine <=> L-2-Amino-3-oxobutanoic acid. Acetyl-CoA + Glycine <=> CoA + L-2-Amino-3-oxobutanoic acid (R00371, EC 2.3.1.29). Catalysed by glycine C-acetyltransferase: WS70_17275.
Glycine <=> L-Threonine. L-Threonine <=> Glycine + Acetaldehyde (R00751, EC 4.1.2.48). Catalysed by threonine aldolase: WS70_18580, WS70_22935.
L-Threonine <=> L-2-Amino-3-oxobutanoic acid. L-Threonine + NAD+ <=> L-2-Amino-3-oxobutanoic acid + NADH + H+ (R01465, EC 1.1.1.103). Catalysed by threonine 3-dehydrogenase: tdh (WS70_17280).
Ammonia <=> Carbamoyl phosphate. ATP + Ammonia + HCO3- <=> ADP + Carbamoyl phosphate + H2O (R00150, EC 2.7.2.2). Catalysed by carbamate kinase: WS70_08340.
Acetate <=> Acetyl adenylate. ATP + Acetate <=> Diphosphate + Acetyl adenylate (R00316, EC 6.2.1.1). Catalysed by acetyl-CoA synthetase: WS70_10825, WS70_19420, WS70_20490.
Acetyl adenylate <=> Acetyl-CoA. Acetyl adenylate + CoA <=> AMP + Acetyl-CoA (R00236, EC 6.2.1.1). Catalysed by acetyl-CoA synthetase: WS70_10825, WS70_19420, WS70_20490.
Acetaldehyde <=> Acetate. Acetaldehyde + NAD+ + H2O <=> Acetate + NADH + H+ (R00710, EC 1.2.1.3). Catalysed by aldehyde dehydrogenase (NAD+): WS70_05020, WS70_09040, WS70_17975.
Acetaldehyde <=> Acetate. Acetaldehyde + NADP+ + H2O <=> Acetate + NADPH + H+ (R00711, EC 1.2.1.-). Catalysed by aldehyde dehydrogenase: WS70_00740.
Phosphonoacetaldehyde <=> Phosphonoacetate. Phosphonoacetaldehyde + NAD+ + H2O <=> Phosphonoacetate + NADH + H+ (R04251, EC 1.2.1.-). Catalysed by phosphonoacetaldehyde dehydrogenase: WS70_19240.
Phosphonoacetate <=> Acetate. Phosphonoacetate + H2O <=> Acetate + Orthophosphate (R00318, EC 3.11.1.2). Catalysed by phosphonoacetate hydrolase: WS70_19235.
Pyruvate <=> (R)-Lactate. (R)-Lactate + 2 Ferricytochrome c <=> Pyruvate + 2 Ferrocytochrome c + 2 H+ (R00197, EC 1.1.2.4). Catalysed by D-lactate dehydrogenase (cytochrome): WS70_03495.
Acetyl phosphate <=> Acetate. Acetyl phosphate + H2O <=> Acetate + Orthophosphate (R00317, EC 3.6.1.7). Catalysed by acylphosphatase: WS70_18160.
Pyruvate <=> Acetyl-CoA. Pyruvate + CoA + NAD+ <=> Acetyl-CoA + CO2 + NADH + H+ (R00209, EC 1.2.1.104). Catalysed by pyruvate dehydrogenase E1 component: aceE (WS70_06225), WS70_25975; dihydrolipoyl dehydrogenase: WS70_06235, WS70_09770, WS70_28270; pyruvate dehydrogenase E2 component (dihydrolipoyllysine-residue acetyltransferase): WS70_06230.
Pyruvate <=> (R)-Lactate. (R)-Lactate + NAD+ <=> Pyruvate + NADH + H+ (R00704, EC 1.1.1.28). Catalysed by D-lactate dehydrogenase: WS70_13945.

Name of this pathway: Metabolic pathways - Burkholderia mayonis
KEGG pathway buu01100
